Path2Models BMID000000141119: Alanine, aspartate and glutamate metabolism
Organism: Geobacillus sp. (strain Y412MC52)
28 reactions and 57 genes.
The model assigns no subsystems; reactions are grouped by the KEGG pathway of their KEGG reaction, so a group may be only a fragment of its pathway. Arrows are two-way because the pipeline did not curate directions.

1. 5-phosphoribosylamine:diphosphate phospho-alpha-D-ribosyltransferase (glutamate-amidating) (MNXR55597_i), EC 2.4.2.14
   H2O + L-glutamine zwitterion + 5-phosphoribosyl diphosphate <=> diphosphate(3-) + 5-phosphonato-D-ribosylaminium(1-) + L-glutamate  (intracellular)
   Genes: GYMC52_0258 or MetaCyc_GH52_308_MONOMER

2. hydrogen-carbonate:L-glutamine amido-ligase (ADP-forming, carbamate-phosphorylating) (MNXR33037_i), EC 6.3.5.5
   H2O + 2 ATP + L-glutamine zwitterion + bicarbonate <=> 2 H(+) + carbamoyl phosphate(2-) + 2 ADP + L-glutamate + phosphate  (intracellular)
   Genes: GYMC52_0721 or GYMC52_0722 or GYMC52_1043 or GYMC52_1044 or GYMC52_3241 or MetaCyc_GH52_795_MONOMER or MetaCyc_GH52_796_MONOMER or MetaCyc_GH52_1118_MONOMER or MetaCyc_GH52_1119_MONOMER or MetaCyc_GH52_1644_MONOMER

3. carbamoyl-phosphate:L-aspartate carbamoyltransferase (MNXR856_i), EC 2.1.3.2
   H(+) + N-carbamoyl-L-aspartate(2-) + phosphate <=> carbamoyl phosphate(2-) + L-aspartate(1-)  (intracellular)
   Genes: GYMC52_1041 or MetaCyc_GH52_1116_MONOMER

4. IMP:L-aspartate ligase (GDP-forming) (MNXR54990_i), EC 6.3.4.4
   H(+) + IMP(2-) + L-aspartate(1-) + GTP <=> 2 H(+) + GDP(2-) + N(6)-(1,2-dicarboxylatoethyl)-AMP(4-) + phosphate  (intracellular)
   Genes: GYMC52_3573 or MetaCyc_GH52_3688_MONOMER

5. N6-(1,2-dicarboxyethyl)AMP AMP-lyase (fumarate-forming) (MNXR514_i), EC 4.3.2.2
   AMP + fumarate(2-) <=> N(6)-(1,2-dicarboxylatoethyl)-AMP(4-)  (intracellular)
   Genes: GYMC52_0253 or MetaCyc_GH52_303_MONOMER

6. L-aspartate:L-glutamine amido-ligase (AMP-forming) (MNXR33036_i), EC 6.3.5.4
   H2O + ATP + L-glutamine zwitterion + L-aspartate(1-) <=> H(+) + diphosphate(3-) + AMP + L-asparagine zwitterion + L-glutamate  (intracellular)
   Genes: GYMC52_0628 or GYMC52_0821 or GYMC52_2215 or GYMC52_1340 or GYMC52_1352 or GYMC52_1353 or MetaCyc_GH52_896_MONOMER or MetaCyc_GH52_702_MONOMER

7. L-Asparagine amidohydrolase (MNXR842_i), EC 3.5.1.1, 3.5.1.38, 3.5.5.4
   NH4(+) + L-aspartate(1-) <=> L-asparagine zwitterion + H2O  (intracellular)
   Genes: GYMC52_2215 or GYMC52_0628 or GYMC52_0821 or MetaCyc_GH52_2310_MONOMER

8. L-aspartate:ammonia ligase (AMP-forming) (MNXR844_i), EC 6.3.1.1, 6.3.5.4
   H(+) + diphosphate(3-) + AMP + L-asparagine zwitterion <=> NH4(+) + ATP + L-aspartate(1-)  (intracellular)
   Genes: GYMC52_0628 or GYMC52_0821 or GYMC52_2215 or MetaCyc_GH52_896_MONOMER or MetaCyc_GH52_702_MONOMER

9. L-Aspartic acid:oxygen oxidoreductase (deaminating) (MNXR863_i), EC 1.4.3.15, 1.4.3.16, 1.4.3.2
   H2O + dioxygen + L-aspartate(1-) <=> NH4(+) + hydrogen peroxide + oxaloacetate  (intracellular)
   Genes: GYMC52_2636

10. L-Alanine:NAD+ oxidoreductase (deaminating) (MNXR621_i), EC 1.4.1.1
   H2O + L-alanine zwitterion + NAD(+) <=> H(+) + NADH(2-) + NH4(+) + pyruvate  (intracellular)
   Genes: GYMC52_2787 or GYMC52_3545 or MetaCyc_GH52_2881_MONOMER or MetaCyc_GH52_3660_MONOMER

11. L-glutamate:NAD+ oxidoreductase (transaminating) (MNXR31608_i), EC 1.4.1.14
   H(+) + NADH(2-) + 2-oxoglutarate + L-glutamine zwitterion <=> NAD(+) + 2 L-glutamate  (intracellular)
   Genes: GYMC52_1340 or GYMC52_1352 or GYMC52_1353 or GYMC52_0167 or GYMC52_2154 or GYMC52_2217 or GYMC52_0628 or GYMC52_0821 or MetaCyc_GH52_1429_MONOMER

12. L-Aspartate:2-oxoglutarate aminotransferase (MNXR32641_i), EC 2.6.1.1
   oxaloacetate + L-glutamate <=> 2-oxoglutarate + L-aspartate(1-)  (intracellular)
   Genes: GYMC52_2154

13. L-Glutamate:NADP+ oxidoreductase (transaminating) (MNXR31609_i), EC 1.4.1.13
   H(+) + 2-oxoglutarate + L-glutamine zwitterion + NADPH <=> NADP(+) + 2 L-glutamate  (intracellular)
   Genes: GYMC52_1340 or GYMC52_1352 or GYMC52_1353 or GYMC52_0167 or GYMC52_2154 or GYMC52_2217 or GYMC52_0628 or GYMC52_0821 or MetaCyc_GH52_1429_MONOMER

14. L-glutamate:NAD+ oxidoreductase (deaminating) (MNXR32818_i), EC 1.4.1.2, 1.4.1.3, 1.4.1.4
   H2O + NAD(+) + L-glutamate <=> H(+) + NADH(2-) + NH4(+) + 2-oxoglutarate  (intracellular)
   Genes: GYMC52_0167 or GYMC52_2217 or GYMC52_1340 or GYMC52_1352 or GYMC52_1353 or GYMC52_2154 or MetaCyc_GH52_2312_MONOMER

15. 4-aminobutanoate:2-oxoglutarate aminotransferase (MNXR30569_i), EC 2.6.1.19
   4-oxobutanoate + L-glutamate <=> 4-aminobutanoate + 2-oxoglutarate  (intracellular)
   Genes: GYMC52_1884 or GYMC52_1885 or MetaCyc_GH52_1974_MONOMER

16. 4-aminobutyrate transaminase (pyruvate dependent) (MNXR22781_i), EC 2.6.1.-, 2.6.1.96
   4-oxobutanoate + L-alanine zwitterion <=> 4-aminobutanoate + pyruvate  (intracellular)
   Genes: GYMC52_1884 or GYMC52_1885

17. L-Alanine:2-oxoglutarate aminotransferase (MNXR32635_i), EC 2.6.1.2
   pyruvate + L-glutamate <=> 2-oxoglutarate + L-alanine zwitterion  (intracellular)
   Genes: GYMC52_2787 or GYMC52_3545 or GYMC52_2154

18. L-Glutamate:NADP+ oxidoreductase (deaminating) (MNXR33333_i), EC 1.4.1.13, 1.4.1.2, 1.4.1.3, 1.4.1.4
   H2O + NADP(+) + L-glutamate <=> H(+) + NH4(+) + 2-oxoglutarate + NADPH  (intracellular)
   Genes: GYMC52_0167 or GYMC52_1340 or GYMC52_1352 or GYMC52_1353 or GYMC52_2154 or GYMC52_2217 or MetaCyc_GH52_1429_MONOMER

19. L-Glutamate:ammonia ligase (ADP-forming) (MNXR32767_i), EC 6.3.1.2
   H(+) + L-glutamine zwitterion + ADP + phosphate <=> NH4(+) + ATP + L-glutamate  (intracellular)
   Genes: GYMC52_1242 or GYMC52_1608 or GYMC52_2088 or MetaCyc_GH52_1317_MONOMER or MetaCyc_GH52_1686_MONOMER

20. L-Glutamine amidohydrolase (MNXR32746_i), EC 1.4.1.13, 1.4.7.1, 3.5.1.2, 3.5.1.38, 4.3.3.6, 6.3.5.4, 6.3.5.5
   H2O + L-glutamine zwitterion <=> NH4(+) + L-glutamate  (intracellular)
   Genes: GYMC52_2088 or GYMC52_1242 or GYMC52_1608 or MetaCyc_GH52_795_MONOMER or MetaCyc_GH52_796_MONOMER or MetaCyc_GH52_896_MONOMER or MetaCyc_GH52_1118_MONOMER or MetaCyc_GH52_1119_MONOMER or MetaCyc_GH52_1429_MONOMER or MetaCyc_GH52_1644_MONOMER or MetaCyc_GH52_2310_MONOMER or MetaCyc_GH52_702_MONOMER or MetaCyc_GH52_1428_MONOMER or MetaCyc_GH52_2177_MONOMER

21. (S)-1-pyrroline-5-carboxylate:NAD+ oxidoreductase (MNXR32068_i), EC 1.5.1.-, 1.5.1.12
   2 H2O + (S)-1-pyrroline-5-carboxylate + NAD(+) <=> H(+) + NADH(2-) + L-glutamate  (intracellular)
   Genes: GYMC52_0165

22. (S)-1-pyrroline-5-carboxylate:NADP+ oxidoreductase (MNXR32829_i), EC 1.5.1.12
   2 H2O + (S)-1-pyrroline-5-carboxylate + NADP(+) <=> H(+) + NADPH + L-glutamate  (intracellular)
   Genes: GYMC52_0165 or MetaCyc_GH52_200_MONOMER

23. L-glutamine:D-fructose-6-phosphate isomerase (deaminating) (MNXR37162_i), EC 2.6.1.16
   L-glutamine zwitterion + beta-D-fructofuranose 6-phosphate(2-) <=> 2-ammonio-2-deoxy-D-glucopyranose 6-phosphate(1-) + L-glutamate  (intracellular)
   Genes: GYMC52_0155 or GYMC52_1358 or GYMC52_2257 or MetaCyc_GH52_190_MONOMER

24. Carbon-dioxide:ammonia ligase (ADP-forming,carbamate-phosphorylating) (MNXR6370_i), EC 6.3.4.16
   3 H(+) + carbamoyl phosphate(2-) + 2 ADP + phosphate <=> CO(2) + NH4(+) + H2O + 2 ATP  (intracellular)
   Genes: MetaCyc_GH52_795_MONOMER or MetaCyc_GH52_796_MONOMER or MetaCyc_GH52_1118_MONOMER or MetaCyc_GH52_1119_MONOMER

25. L-Alanine:glyoxylate aminotransferase (MNXR574_i), EC 2.6.1.44
   pyruvate + glycine <=> L-alanine zwitterion + glyoxylate  (intracellular)
   Genes: GYMC52_2787 or GYMC52_3545

26. L-alanine:oxaloacetate aminotransferase (MNXR14595_i), EC 2.6.1.12
   pyruvate + L-aspartate(1-) <=> L-alanine zwitterion + oxaloacetate  (intracellular)
   Genes: GYMC52_2787 or GYMC52_3545

27. L-Citrulline:L-aspartate ligase (AMP-forming) (MNXR783_i), EC 6.3.4.5
   H(+) + diphosphate(3-) + AMP + (N(omega)-L-arginino)succinate(1-) <=> L-citrulline zwitterion + ATP + L-aspartate(1-)  (intracellular)
   Genes: GYMC52_2792 or MetaCyc_GH52_2886_MONOMER

28. 2-(Nomega-L-arginino)succinate arginine-lyase (fumarate-forming) (MNXR782_i), EC 4.3.2.1
   L-argininium(1+) + fumarate(2-) <=> (N(omega)-L-arginino)succinate(1-)  (intracellular)
   Genes: GYMC52_2791 or MetaCyc_GH52_2885_MONOMER